A KEGG organism pathway
Organism: Bacillus sp. X1(2014) (Prokaryotes > Bacteria > Bacilli > Bacillus)
Projected from a reference pathway through KEGG orthologs, so not all of it need apply to this organism.

Genes:
  HW35_07915: UDP-phosphate N-acetylglucosaminyl 1-phosphate transferase [K02851; EC 2.7.8.33, 2.7.8.35]
  HW35_07960: UDP-phosphate N-acetylglucosaminyl 1-phosphate transferase [K02851; EC 2.7.8.33, 2.7.8.35]
  HW35_10610: serine acetyltransferase [K00640; EC 2.3.1.30]

This pathway is Exopolysaccharide biosynthesis - Bacillus sp. X1(2014).
KEGG pathway gst00543
Class: Metabolism > Glycan biosynthesis and metabolism

Extracellular polysaccharides or exopolysaccharides (EPS) are diverse macromolecules synthesized by microorganisms and secreted into the surrounding environment. Major parts of biofilms for bacterial communities are formed by exopolysaccharides, such as colonic acid, alginate, Psl polysaccharide, poly-N-acetyl-glucosamine and vibrio polysaccharide. Other examples of EPSs include amylovoran and stewartan in plant-pathogenic bacteria, as well as industrially used xanthan.
